SRR9275274.asm1 (Gibbons-Lab/2021_microbiome_course_data): Inositol phosphate metabolism
Organism: an organism or community that the file does not name
3 reactions and 3 genes.
The model file names no subsystems; reactions are grouped by the subsystem or pathway that their identifiers have in BiGG, VMH, KEGG or MetaCyc, so a group may be only a fragment of its pathway.

- D-Glucose 6-phosphate → 1D-myo-Inositol 1-phosphate in the cytosol. Myo Inositol 1 phosphate synthase (EC 5.5.1.4), encoded by k141_89_99. MetaNetX MNXR101571.
- D-Glucose 6-phosphate ⇌ 1D-myo-Inositol 3-phosphate in the cytosol. 1D-myo-inositol-3-phosphate lyase (isomerizing) (EC 5.5.1.4), encoded by k141_89_99. Rhea 10716, 10717; KEGG R07324; MetaNetX MNXR101575.
- H2O + 1D-myo-Inositol 3-phosphate → Myo-Inositol + Phosphate in the cytosol. 1D-myo-Inositol 3-phosphate phosphohydrolase (EC 3.1.3.25), encoded by k141_89_8 or k141_99_81. Rhea 30739, 30740; KEGG R01187; MetaNetX MNXR101574.

Genes: k141_89_99, k141_89_8, k141_99_81